A KEGG organism pathway
Organism: Escherichia coli P12b (Prokaryotes > Bacteria > Enterobacteria > Escherichia)
Projected from a reference pathway through KEGG orthologs, so not all of it need apply to this organism.

[Genes]
- holE (P12B_c1243): DNA polymerase III, theta subunit [K02345; EC 2.7.7.7]
- dnaQ (P12B_c0198): DNA polymerase III, epsilon subunit-related 3-5 exonuclease [K02342; EC 2.7.7.7]
- dnaE (P12B_c0172): DNA polymerase III, alpha subunit [K02337; EC 2.7.7.7]
- dnaX (P12B_c0482): DNA polymerase III, tau and gamma subunits [K02343; EC 2.7.7.7]
- holB (P12B_c2008): DNA polymerase III subunit delta' [K02341; EC 2.7.7.7]
- holA (P12B_c0622): DNA polymerase III subunit delta [K02340; EC 2.7.7.7]
- holD (P12B_c4447): DNA polymerase III, psi subunit [K02344; EC 2.7.7.7]
- holC (P12B_c4366): DNA polymerase III, chi subunit [K02339; EC 2.7.7.7]
- dnaN (P12B_c3836): DNA polymerase III subunit beta [K02338; EC 2.7.7.7]
- P12B_c1101: putative replicative DNA helicase [K02314; EC 5.6.2.3]
- gp12 (P12B_c2466): P protein [K02314; EC 5.6.2.3]
- dnaB (P12B_c4156): Replicative DNA helicase [K02314; EC 5.6.2.3]
- P12B_c1877: DnaB domain protein helicase, C-terminal domain protein [K02314; EC 5.6.2.3]
- dnaG (P12B_c3162): DNA primase [K02316; EC 2.7.7.101]
- P12B_c4164: Single-stranded DNA-binding protein [K03111]
- P12B_c1884: hypothetical protein [K03111]
- rnhA (P12B_c0197): RNase HI [K03469; EC 3.1.26.4]
- rnhB (P12B_c0171): Ribonuclease HII [K03470; EC 3.1.26.4]
- polA (P12B_c3981): DNA polymerase I [K02335; EC 2.7.7.7]
- ligB (P12B_c3775): DNA ligase B [K01972; EC 6.5.1.2]
- ligA (P12B_c2522): DNA ligase [K01972; EC 6.5.1.2]

Name of this pathway: DNA replication - Escherichia coli P12b
KEGG pathway elp03030
Class: Genetic Information Processing > Replication and repair
